# Metabolic pathways - Paenibacillus pabuli (part 4 of 8)
KEGG pathway ppab01100
Organism: Paenibacillus pabuli (Prokaryotes > Bacteria > Bacilli > Paenibacillus)
Derived from the reference map by orthology, which does not show that the pathway is active here.

Cobalamin biosynthesis, cobyrinate a,c-diamide => cobalamin (module M00122, partly present)
1) Cob(II)yrinate a,c diamide <=> Adenosyl cobyrinate a,c diamide. 2 ATP + 2 Cob(II)yrinate a,c diamide + [Reduced NADPH---hemoprotein reductase] <=> 2 Triphosphate + 2 Adenosyl cobyrinate a,c diamide + [Oxidized NADPH---hemoprotein reductase] (R12184, EC 2.5.1.17). Catalysed by cob(I)alamin adenosyltransferase: KET34_09625.
2) Adenosyl cobyrinate a,c diamide <=> Adenosyl cobyrinate hexaamide. Adenosyl cobyrinate a,c diamide + 4 L-Glutamine + 4 ATP + 4 H2O <=> Adenosyl cobyrinate hexaamide + 4 L-Glutamate + 4 Orthophosphate + 4 ADP (R05225, EC 6.3.5.10). Catalysed by adenosylcobyric acid synthase: KET34_07870.
3) Adenosyl cobyrinate hexaamide <=> Adenosyl cobinamide. ATP + Adenosyl cobyrinate hexaamide + (R)-1-Aminopropan-2-ol <=> ADP + Orthophosphate + Adenosyl cobinamide (R07302, EC 6.3.1.10). Catalysed by adenosylcobinamide-phosphate synthase: cobD (KET34_07830).
4) Adenosyl cobinamide <=> Adenosyl cobinamide phosphate. Adenosyl cobinamide + ATP <=> Adenosyl cobinamide phosphate + ADP (R05221, EC 2.7.1.156). Catalysed by adenosylcobinamide kinase / adenosylcobinamide-phosphate guanylyltransferase: cobU (KET34_07860), KET34_09615. Alternatively: Adenosyl cobinamide + GTP <=> Adenosyl cobinamide phosphate + GDP (R06558, EC 2.7.1.156). Catalysed by adenosylcobinamide kinase / adenosylcobinamide-phosphate guanylyltransferase: cobU, KET34_09615.
Alternative to steps 3-4: Adenosyl cobyrinate hexaamide <=> Adenosyl cobinamide phosphate. Adenosyl cobyrinate hexaamide + D-1-Aminopropan-2-ol O-phosphate + ATP <=> Adenosyl cobinamide phosphate + ADP + Orthophosphate (R06529, EC 6.3.1.10). Catalysed by adenosylcobinamide-phosphate synthase: cobD.
5) Adenosyl cobinamide phosphate <=> Adenosine-GDP-cobinamide. Adenosyl cobinamide phosphate + GTP <=> Adenosine-GDP-cobinamide + Diphosphate (R05222, EC 2.7.7.62). Catalysed by adenosylcobinamide kinase / adenosylcobinamide-phosphate guanylyltransferase: cobU, KET34_09615.
6) New starting compound: Dimethylbenzimidazole <=> N1-(5-Phospho-alpha-D-ribosyl)-5,6-dimethylbenzimidazole. Nicotinate D-ribonucleotide + Dimethylbenzimidazole <=> Nicotinate + N1-(5-Phospho-alpha-D-ribosyl)-5,6-dimethylbenzimidazole + H+ (R04148, EC 2.4.2.21). Catalysed by nicotinate-nucleotide--dimethylbenzimidazole phosphoribosyltransferase: cobT (KET34_07855).
7) N1-(5-Phospho-alpha-D-ribosyl)-5,6-dimethylbenzimidazole <=> alpha-Ribazole. Reaction R04594. No gene is listed for this step.
8) Adenosine-GDP-cobinamide + alpha-Ribazole <=> Cobamide coenzyme. Cobamide coenzyme + GMP <=> Adenosine-GDP-cobinamide + alpha-Ribazole (R05223, EC 2.7.8.26). Catalysed by adenosylcobinamide-GDP ribazoletransferase: cobS (KET34_07865).

Reductive citrate cycle (Arnon-Buchanan cycle) (module M00173, partly present)
1) Acetyl-CoA <=> Pyruvate. Reaction R01196 or R10866. No gene is listed for this step.
2) Pyruvate <=> Phosphoenolpyruvate. ATP + Pyruvate + Orthophosphate <=> AMP + Phosphoenolpyruvate + Diphosphate (R00206, EC 2.7.9.1). Catalysed by pyruvate, orthophosphate dikinase: KET34_14120.
3) Phosphoenolpyruvate <=> Oxaloacetate. Orthophosphate + Oxaloacetate <=> H2O + Phosphoenolpyruvate + CO2 (R00345, EC 4.1.1.31). Catalysed by phosphoenolpyruvate carboxylase: ppc (KET34_30380).
4) Oxaloacetate <=> (S)-Malate. Reaction R00342 (mdh), as in step 10 of module M00009.
5) (S)-Malate <=> Fumarate. Reaction R01082 (fumC), as in step 9 of module M00009.
6) Fumarate <=> Succinate. Reaction R02164 (sdhA, sdhB, KET34_28505), as in step 8 of module M00009.
7) Succinate <=> Succinyl-CoA. Reaction R00405 (sucD, sucC), as in step 7 of module M00009.
8) Succinyl-CoA <=> 2-Oxoglutarate. Reaction R01197. No gene is listed for this step.
9) 2-Oxoglutarate <=> Isocitrate. Reaction R00267 (icd), as in step 3 of module M00009.
10) Isocitrate <=> cis-Aconitate. Reaction R01900 (acnA), as in step 2 of module M00009.
11) cis-Aconitate <=> Citrate. Reaction R01325 (acnA), as in step 2 of module M00009.
12) Citrate <=> (3S)-Citryl-CoA. Reaction R01322. No gene is listed for this step.
13) (3S)-Citryl-CoA <=> Oxaloacetate + Acetyl-CoA. Reaction R00354. No gene is listed for this step.

Pimeloyl-ACP biosynthesis, BioC-BioH pathway, malonyl-ACP => pimeloyl-ACP (module M00572, partly present)
1) Malonyl-[acyl-carrier protein] <=> Malonyl-[acp] methyl ester. S-Adenosyl-L-methionine + Malonyl-[acyl-carrier protein] <=> S-Adenosyl-L-homocysteine + Malonyl-[acp] methyl ester (R09543, EC 2.1.1.197). Catalysed by malonyl-CoA O-methyltransferase: bioC (KET34_04100).
2) Malonyl-[acp] methyl ester <=> 3-Ketoglutaryl-[acp] methyl ester. Malonyl-[acp] methyl ester + Malonyl-[acyl-carrier protein] <=> 3-Ketoglutaryl-[acp] methyl ester + CO2 + Acyl-carrier protein (R10115, EC 2.3.1.179). Catalysed by 3-oxoacyl-[acyl-carrier-protein] synthase II: fabF.
3) 3-Ketoglutaryl-[acp] methyl ester <=> 3-Hydroxyglutaryl-[acp] methyl ester. 3-Ketoglutaryl-[acp] methyl ester + NADPH + H+ <=> 3-Hydroxyglutaryl-[acp] methyl ester + NADP+ (R10116, EC 1.1.1.100). Catalysed by 3-oxoacyl-[acyl-carrier protein] reductase: KET34_05800, fabG, KET34_15175, KET34_16250, KET34_17255, KET34_23745, KET34_28730, KET34_31725, KET34_33690.
4) 3-Hydroxyglutaryl-[acp] methyl ester <=> Enoylglutaryl-[acp] methyl ester. 3-Hydroxyglutaryl-[acp] methyl ester <=> Enoylglutaryl-[acp] methyl ester + H2O (R10117, EC 4.2.1.59). Catalysed by 3-hydroxyacyl-[acyl-carrier-protein] dehydratase: KET34_08260, fabZ.
5) Enoylglutaryl-[acp] methyl ester <=> Glutaryl-[acp] methyl ester. Reaction R10118. No gene is listed for this step.
6) Glutaryl-[acp] methyl ester <=> 3-Ketopimeloyl-[acp] methyl ester. Glutaryl-[acp] methyl ester + Malonyl-[acyl-carrier protein] <=> 3-Ketopimeloyl-[acp] methyl ester + CO2 + Acyl-carrier protein (R10119, EC 2.3.1.179). Catalysed by 3-oxoacyl-[acyl-carrier-protein] synthase II: fabF.
7) 3-Ketopimeloyl-[acp] methyl ester <=> 3-Hydroxypimeloyl-[acp] methyl ester. 3-Ketopimeloyl-[acp] methyl ester + NADPH + H+ <=> 3-Hydroxypimeloyl-[acp] methyl ester + NADP+ (R10120, EC 1.1.1.100). Catalysed by 3-oxoacyl-[acyl-carrier protein] reductase: KET34_05800, fabG, KET34_15175, KET34_16250, KET34_17255, KET34_23745, KET34_28730, KET34_31725, KET34_33690.
8) 3-Hydroxypimeloyl-[acp] methyl ester <=> Enoylpimeloyl-[acp] methyl ester. 3-Hydroxypimeloyl-[acp] methyl ester <=> Enoylpimeloyl-[acp] methyl ester + H2O (R10121, EC 4.2.1.59). Catalysed by 3-hydroxyacyl-[acyl-carrier-protein] dehydratase: KET34_08260, fabZ.
9) Enoylpimeloyl-[acp] methyl ester <=> Pimeloyl-[acyl-carrier protein] methyl ester. Reaction R10122. No gene is listed for this step.
10) Pimeloyl-[acyl-carrier protein] methyl ester <=> Pimeloyl-[acyl-carrier protein]. Pimeloyl-[acyl-carrier protein] methyl ester + H2O <=> Pimeloyl-[acyl-carrier protein] + Methanol (R09725, EC 3.1.1.85). Catalysed by pimeloyl-[acyl-carrier protein] methyl ester esterase: KET34_04095.

Thiamine biosynthesis, prokaryotes, AIR (+ DXP/glycine) => TMP/TPP (module M00895, partly present)
1) Sulfur-carrier protein <=> Adenylyl-[sulfur-carrier protein]. Sulfur-carrier protein + ATP <=> Adenylyl-[sulfur-carrier protein] + Diphosphate (R07459, EC 2.7.7.73). Catalysed by sulfur carrier protein ThiS adenylyltransferase: KET34_20955.
2) Adenylyl-[sulfur-carrier protein] <=> Thiocarboxy-[sulfur-carrier protein]. [Enzyme]-S-sulfanylcysteine + Adenylyl-[sulfur-carrier protein] + Reduced acceptor <=> AMP + Thiocarboxy-[sulfur-carrier protein] + [Enzyme]-cysteine + Acceptor (R07461, EC 2.8.1.4). Catalysed by tRNA uracil 4-sulfurtransferase: thiI (KET34_24330).
3) New starting compound: Glycine <=> Iminoglycine. Glycine + Oxygen <=> Iminoglycine + Hydrogen peroxide (R07463, EC 1.4.3.19). Catalysed by glycine oxidase: thiO (KET34_20970).
4) 1-Deoxy-D-xylulose 5-phosphate + Iminoglycine + Thiocarboxy-[sulfur-carrier protein] <=> 2-[(2R,5Z)-2-Carboxy-4-methylthiazol-5(2H)-ylidene]ethyl phosphate. 1-Deoxy-D-xylulose 5-phosphate + Iminoglycine + Thiocarboxy-[sulfur-carrier protein] <=> 2-[(2R,5Z)-2-Carboxy-4-methylthiazol-5(2H)-ylidene]ethyl phosphate + Sulfur-carrier protein + 2 H2O (R10247, EC 2.8.1.10). Catalysed by thiazole synthase: KET34_20960.
5) 2-[(2R,5Z)-2-Carboxy-4-methylthiazol-5(2H)-ylidene]ethyl phosphate <=> 2-(2-Carboxy-4-methylthiazol-5-yl)ethyl phosphate (R09977, EC 5.3.99.10). Catalysed by thiazole tautomerase (transcriptional regulator TenI): KET34_20975.
6) New starting compound: Aminoimidazole ribotide <=> 4-Amino-2-methyl-5-(phosphooxymethyl)pyrimidine. Aminoimidazole ribotide + S-Adenosyl-L-methionine <=> 4-Amino-2-methyl-5-(phosphooxymethyl)pyrimidine + 5'-Deoxyadenosine + L-Methionine + Formate + CO (R03472, EC 4.1.99.17). Catalysed by phosphomethylpyrimidine synthase: thiC (KET34_03555).
7) 4-Amino-2-methyl-5-(phosphooxymethyl)pyrimidine <=> 4-Amino-5-hydroxymethyl-2-methylpyrimidine diphosphate. Reaction R04509 (thiD), as in step 3 of module M00899.
8) 4-Amino-5-hydroxymethyl-2-methylpyrimidine diphosphate + 2-(2-Carboxy-4-methylthiazol-5-yl)ethyl phosphate <=> Thiamin monophosphate. 4-Amino-5-hydroxymethyl-2-methylpyrimidine diphosphate + 2-(2-Carboxy-4-methylthiazol-5-yl)ethyl phosphate <=> Thiamin monophosphate + Diphosphate + CO2 (R10712, EC 2.5.1.3). Catalysed by thiamine-phosphate pyrophosphorylase: KET34_04670.
9) Thiamin monophosphate <=> Thiamin diphosphate. Reaction R00617. No gene is listed for this step.

Siroheme biosynthesis, glutamyl-tRNA => siroheme (module M00846, partly present)
1) L-Glutamyl-tRNA(Glu) <=> (S)-4-Amino-5-oxopentanoate. Reaction R04109 (KET34_27795), as in step 1 of module M00926.
2) (S)-4-Amino-5-oxopentanoate <=> 5-Aminolevulinate. Reaction R02272 (KET34_03730, KET34_15555, hemL), as in step 2 of module M00926.
3) 5-Aminolevulinate <=> Porphobilinogen. Reaction R00036 (hemB), as in step 3 of module M00926.
4) Porphobilinogen <=> Hydroxymethylbilane. Reaction R00084 (hemC), as in step 4 of module M00926.
5) Hydroxymethylbilane <=> Uroporphyrinogen III. Reaction R03165 (KET34_31875, cobA), as in step 5 of module M00926.
6) Uroporphyrinogen III <=> Precorrin 2. 2 S-Adenosyl-L-methionine + Uroporphyrinogen III <=> 2 S-Adenosyl-L-homocysteine + Precorrin 2 (R03194, EC 2.1.1.107). Catalysed by uroporphyrin-III C-methyltransferase: cobA (KET34_33015); uroporphyrinogen III methyltransferase / synthase: cobA.
7) Precorrin 2 <=> Sirohydrochlorin. Precorrin 2 + NAD+ <=> Sirohydrochlorin + NADH + H+ (R03947, EC 1.3.1.76). Catalysed by precorrin-2 dehydrogenase: KET34_27785.
8) Sirohydrochlorin <=> Siroheme. Reaction R02864. No gene is listed for this step.

Tryptophan biosynthesis, chorismate => tryptophan (module M00023, partly present)
1) Chorismate <=> Anthranilate. Chorismate + Ammonia <=> Anthranilate + Pyruvate + H2O (R00985, EC 4.1.3.27). Catalysed by anthranilate synthase component I: trpE (KET34_22130). Alternatively: Chorismate + L-Glutamine <=> Anthranilate + Pyruvate + L-Glutamate (R00986, EC 4.1.3.27). Catalysed by anthranilate synthase component I: trpE.
2) Anthranilate <=> N-(5-Phospho-D-ribosyl)anthranilate. N-(5-Phospho-D-ribosyl)anthranilate + Diphosphate <=> Anthranilate + 5-Phospho-alpha-D-ribose 1-diphosphate (R01073, EC 2.4.2.18). Catalysed by anthranilate phosphoribosyltransferase: trpD (KET34_22125), KET34_32990.
3) N-(5-Phospho-D-ribosyl)anthranilate <=> 1-(2-Carboxyphenylamino)-1-deoxy-D-ribulose 5-phosphate (R03509, EC 5.3.1.24). Catalysed by phosphoribosylanthranilate isomerase: KET34_22115.
4) 1-(2-Carboxyphenylamino)-1-deoxy-D-ribulose 5-phosphate <=> Indoleglycerol phosphate. 1-(2-Carboxyphenylamino)-1-deoxy-D-ribulose 5-phosphate <=> Indoleglycerol phosphate + CO2 + H2O (R03508, EC 4.1.1.48). Catalysed by indole-3-glycerol phosphate synthase: trpC (KET34_22120).
5) Indoleglycerol phosphate <=> L-Tryptophan. L-Serine + Indoleglycerol phosphate <=> L-Tryptophan + D-Glyceraldehyde 3-phosphate + H2O (R02722, EC 4.2.1.20). Catalysed by tryptophan synthase alpha chain: KET34_22105; tryptophan synthase beta chain: trpB (KET34_22110).

De novo pyrimidine biosynthesis, glutamine (+ PRPP) => UMP (module M00051, partly present)
1) L-Glutamine <=> Carbamoyl phosphate. 2 ATP + L-Glutamine + HCO3- + H2O <=> 2 ADP + Orthophosphate + L-Glutamate + Carbamoyl phosphate (R00575, EC 6.3.5.5). Catalysed by carbamoyl-phosphate synthase large subunit: carB (KET34_24010); carbamoyl-phosphate synthase small subunit: carA (KET34_24015).
2) Carbamoyl phosphate <=> N-Carbamoyl-L-aspartate. Carbamoyl phosphate + L-Aspartate <=> Orthophosphate + N-Carbamoyl-L-aspartate (R01397, EC 2.1.3.2). Catalysed by aspartate carbamoyltransferase catalytic subunit: KET34_24025.
3) N-Carbamoyl-L-aspartate <=> (S)-Dihydroorotate. (S)-Dihydroorotate + H2O <=> N-Carbamoyl-L-aspartate (R01993, EC 3.5.2.3). Catalysed by dihydroorotase: KET34_19560, KET34_24020.
4) (S)-Dihydroorotate <=> Orotate. (S)-Dihydroorotate + Quinone <=> Orotate + Hydroquinone (R01868, EC 1.3.5.2). Catalysed by dihydroorotate dehydrogenase: KET34_11655.
5) Orotate + 5-Phospho-alpha-D-ribose 1-diphosphate <=> Orotidine 5'-phosphate. Orotidine 5'-phosphate + Diphosphate <=> Orotate + 5-Phospho-alpha-D-ribose 1-diphosphate (R01870, EC 2.4.2.10). Catalysed by orotate phosphoribosyltransferase: KET34_24000.
6) Orotidine 5'-phosphate <=> UMP. Orotidine 5'-phosphate <=> UMP + CO2 (R00965, EC 4.1.1.23). Catalysed by orotidine-5'-phosphate decarboxylase: pyrF (KET34_24005).

Leucine degradation, leucine => acetoacetate + acetyl-CoA (module M00036, partly present)
1) L-Leucine <=> 4-Methyl-2-oxopentanoate. L-Leucine + 2-Oxoglutarate <=> 4-Methyl-2-oxopentanoate + L-Glutamate (R01090, EC 2.6.1.42). Catalysed by branched-chain amino acid aminotransferase: ilvE.
2) 4-Methyl-2-oxopentanoate + Enzyme N6-(lipoyl)lysine => [Dihydrolipoyllysine-residue (2-methylpropanoyl)transferase] S-(3-methylbutanoyl)dihydrolipoyllysine. 4-Methyl-2-oxopentanoate + Thiamin diphosphate <=> 3-Methyl-1-hydroxybutyl-ThPP + CO2 (R07601, EC 1.2.4.4). Catalysed by 2-oxoisovalerate dehydrogenase E1 component subunit alpha: KET34_22765; 2-oxoisovalerate dehydrogenase E1 component subunit beta: KET34_22760. Then: 3-Methyl-1-hydroxybutyl-ThPP + Enzyme N6-(lipoyl)lysine <=> [Dihydrolipoyllysine-residue (2-methylpropanoyl)transferase] S-(3-methylbutanoyl)dihydrolipoyllysine + Thiamin diphosphate (R07602, EC 1.2.4.4). Catalysed by 2-oxoisovalerate dehydrogenase E1 component subunit alpha: KET34_22765; 2-oxoisovalerate dehydrogenase E1 component subunit beta: KET34_22760.
3) [Dihydrolipoyllysine-residue (2-methylpropanoyl)transferase] S-(3-methylbutanoyl)dihydrolipoyllysine <=> 3-Methylbutanoyl-CoA + Enzyme N6-(dihydrolipoyl)lysine. 3-Methylbutanoyl-CoA + Enzyme N6-(dihydrolipoyl)lysine <=> CoA + [Dihydrolipoyllysine-residue (2-methylpropanoyl)transferase] S-(3-methylbutanoyl)dihydrolipoyllysine (R04097, EC 2.3.1.168). Catalysed by 2-oxoisovalerate dehydrogenase E2 component (dihydrolipoyl transacylase): KET34_22755.
4) Enzyme N6-(dihydrolipoyl)lysine <=> Enzyme N6-(lipoyl)lysine. Reaction R07618 (lpdA), as in step 6 of module M00009.
5) From the product of step 3: 3-Methylbutanoyl-CoA <=> 3-Methylcrotonyl-CoA. 3-Methylbutanoyl-CoA + FAD <=> 3-Methylcrotonyl-CoA + FADH2 (R04095, EC 1.3.8.7). Catalysed by acyl-CoA dehydrogenase: KET34_29725.
6) 3-Methylcrotonyl-CoA <=> 3-Methylglutaconyl-CoA. Reaction R04138. No gene is listed for this step.
7) 3-Methylglutaconyl-CoA <=> (S)-3-Hydroxy-3-methylglutaryl-CoA. Reaction R02085. No gene is listed for this step.
8) (S)-3-Hydroxy-3-methylglutaryl-CoA <=> Acetoacetate. Reaction R01360. No gene is listed for this step.

Adenine ribonucleotide degradation, AMP => Urate (module M00958, partly present)
1) AMP <=> IMP. Reaction R00181. No gene is listed for this step.
2) IMP <=> Inosine. IMP + H2O <=> Inosine + Orthophosphate (R01126, EC 3.1.3.5). Catalysed by 5'-nucleotidase: KET34_33880; 5'-nucleotidase / UDP-sugar diphosphatase: KET34_06730.
3) From the substrate of step 1: AMP <=> Adenosine. AMP + H2O <=> Adenosine + Orthophosphate (R00183, EC 3.1.3.5). Catalysed by 5'-nucleotidase: KET34_33880; 5'-nucleotidase / UDP-sugar diphosphatase: KET34_06730.
4) Adenosine <=> Inosine. Adenosine + H2O <=> Inosine + Ammonia (R01560, EC 3.5.4.4). Catalysed by purine-nucleoside/S-methyl-5'-thioadenosine phosphorylase / adenosine deaminase: pgeF.
5) Inosine <=> Hypoxanthine. Inosine + Orthophosphate <=> Hypoxanthine + alpha-D-Ribose 1-phosphate (R01863, EC 2.4.2.1). Catalysed by purine-nucleoside phosphorylase: KET34_22700, KET34_26760; purine-nucleoside phosphorylase: deoD (KET34_17130); purine-nucleoside/S-methyl-5'-thioadenosine phosphorylase / adenosine deaminase: pgeF; purine/pyrimidine-nucleoside phosphorylase: KET34_07690.
6) Hypoxanthine <=> Xanthine. Hypoxanthine + NAD+ + H2O <=> Xanthine + NADH + H+ (R01768, EC 1.17.1.4). Catalysed by xanthine dehydrogenase molybdenum-binding subunit: KET34_16950, pucD (KET34_16955), KET34_16960.
7) Xanthine <=> Urate. Xanthine + NAD+ + H2O <=> Urate + NADH + H+ (R02103, EC 1.17.1.4). Catalysed by xanthine dehydrogenase molybdenum-binding subunit: KET34_16950, pucD, KET34_16960.

Methylcitrate cycle (module M00982, partly present)
1) Oxaloacetate + Propanoyl-CoA <=> 2-Methylcitrate. 2-Methylcitrate + CoA <=> Propanoyl-CoA + Oxaloacetate + H2O (R00931, EC 2.3.3.5). Catalysed by 2-methylcitrate synthase: citZ.
2) 2-Methylcitrate <=> 2-Methyl-trans-aconitate. Reaction R11263. No gene is listed for this step.
3) 2-Methyl-trans-aconitate <=> (Z)-But-2-ene-1,2,3-tricarboxylate. Reaction R11264. No gene is listed for this step.
4) (Z)-But-2-ene-1,2,3-tricarboxylate <=> (2S,3R)-3-Hydroxybutane-1,2,3-tricarboxylate. (2S,3R)-3-Hydroxybutane-1,2,3-tricarboxylate <=> (Z)-But-2-ene-1,2,3-tricarboxylate + H2O (R04425, EC 4.2.1.99). Catalysed by aconitate hydratase A / 2-methylisocitrate dehydratase: acnA.
5) (2S,3R)-3-Hydroxybutane-1,2,3-tricarboxylate <=> Succinate. Reaction R00409. No gene is listed for this step.
6) Succinate <=> Fumarate. Reaction R02164 (sdhA, sdhB, KET34_28505), as in step 8 of module M00009.
7) Fumarate <=> (S)-Malate. Reaction R01082 (fumC), as in step 9 of module M00009.
8) (S)-Malate <=> Oxaloacetate. Reaction R00342 (mdh), as in step 10 of module M00009. Alternatively: Reaction R00361 (KET34_33750), as in step 10 of module M00009.

Staphyloferrin B biosynthesis, L-serine => staphyloferrin B (module M00875, partly present)
1) L-Serine <=> O-Phospho-L-serine. Reaction R12344. No gene is listed for this step.
2) O-Phospho-L-serine <=> N-[(2S)-2-Amino-2-carboxyethyl]-L-glutamate. O-Phospho-L-serine + L-Glutamate <=> N-[(2S)-2-Amino-2-carboxyethyl]-L-glutamate + Orthophosphate (R11705, EC 2.5.1.140). Catalysed by N-(2-amino-2-carboxyethyl)-L-glutamate synthase: sbnA (KET34_14025).
3) N-[(2S)-2-Amino-2-carboxyethyl]-L-glutamate <=> L-2,3-Diaminopropanoate. N-[(2S)-2-Amino-2-carboxyethyl]-L-glutamate + NAD+ + H2O <=> 2-Oxoglutarate + L-2,3-Diaminopropanoate + NADH + H+ (R11655, EC 1.5.1.51). Catalysed by N-[(2S)-2-amino-2-carboxyethyl]-L-glutamate dehydrogenase: sbnB (KET34_14030).
4) L-2,3-Diaminopropanoate + Citrate <=> 2-[(L-Alanin-3-ylcarbamoyl)methyl]-2-hydroxybutanedioate. ATP + L-2,3-Diaminopropanoate + Citrate <=> AMP + Diphosphate + 2-[(L-Alanin-3-ylcarbamoyl)methyl]-2-hydroxybutanedioate (R12308, EC 6.3.2.54). Catalysed by L-2,3-diaminopropanoate---citrate ligase: KET34_14015.
5) 2-[(L-Alanin-3-ylcarbamoyl)methyl]-2-hydroxybutanedioate <=> 2-[(2-Aminoethylcarbamoyl)methyl]-2-hydroxybutanedioate. 2-[(L-Alanin-3-ylcarbamoyl)methyl]-2-hydroxybutanedioate <=> 2-[(2-Aminoethylcarbamoyl)methyl]-2-hydroxybutanedioate + CO2 (R12309, EC 4.1.1.117). Catalysed by 2-[(L-alanin-3-ylcarbamoyl)methyl]-2-hydroxybutanedioate decarboxylase: KET34_14035.
6) 2-[(2-Aminoethylcarbamoyl)methyl]-2-hydroxybutanedioate <=> 2-[(L-Alanin-3-ylcarbamoyl)methyl]-3-(2-aminoethylcarbamoyl)-2-hydroxypropanoate. ATP + 2-[(2-Aminoethylcarbamoyl)methyl]-2-hydroxybutanedioate + L-2,3-Diaminopropanoate <=> AMP + Diphosphate + 2-[(L-Alanin-3-ylcarbamoyl)methyl]-3-(2-aminoethylcarbamoyl)-2-hydroxypropanoate (R12311, EC 6.3.2.55). Catalysed by 2-[(L-alanin-3-ylcarbamoyl)methyl]-3-(2-aminoethylcarbamoyl)-2-hydroxypropanoate/diaminobutyryl-citryl-ethanolamine synthase: KET34_14040.
7) 2-[(L-Alanin-3-ylcarbamoyl)methyl]-3-(2-aminoethylcarbamoyl)-2-hydroxypropanoate <=> Staphyloferrin B. Reaction R12312. No gene is listed for this step.

Glucuronate degradation, glucuronate => pyruvate + glyceraldehyde-3P (module M00061, partly present)
1) D-Glucuronate <=> D-Fructuronate (R01482, EC 5.3.1.12). Catalysed by glucuronate isomerase: uxaC.
2) D-Fructuronate <=> D-Mannonate. Reaction R02454. No gene is listed for this step.
3) D-Mannonate <=> 2-Dehydro-3-deoxy-D-gluconate. D-Mannonate <=> 2-Dehydro-3-deoxy-D-gluconate + H2O (R05606, EC 4.2.1.8). Catalysed by mannonate dehydratase: uxuA (KET34_17200); mannonate dehydratase: KET34_16365.
4) 2-Dehydro-3-deoxy-D-gluconate <=> 2-Dehydro-3-deoxy-6-phospho-D-gluconate. Reaction R01541 (KET34_19545, KET34_27265), as in step 4 of module M00631.
5) 2-Dehydro-3-deoxy-6-phospho-D-gluconate <=> Pyruvate + D-Glyceraldehyde 3-phosphate. Reaction R05605 (KET34_27260, KET34_29490), as in step 5 of module M00631.

Menaquinone biosynthesis, futalosine pathway (module M00930, partly present)
1) Chorismate <=> 3-[(1-Carboxyvinyl)oxy]benzoate. Reaction R10666. No gene is listed for this step.
2) 3-[(1-Carboxyvinyl)oxy]benzoate <=> 6-Amino-6-deoxyfutalosine. S-Adenosyl-L-methionine + 3-[(1-Carboxyvinyl)oxy]benzoate + H2O <=> 6-Amino-6-deoxyfutalosine + L-Methionine + HCO3- (R10667, EC 2.5.1.120). Catalysed by aminodeoxyfutalosine synthase: mqnE (KET34_28710).
3) 6-Amino-6-deoxyfutalosine <=> Futalosine. Reaction R10695. No gene is listed for this step.
4) Futalosine <=> Dehypoxanthine futalosine. Futalosine + H2O <=> Dehypoxanthine futalosine + Hypoxanthine (R08587, EC 3.2.2.26). Catalysed by futalosine hydrolase: KET34_06115.
5) Dehypoxanthine futalosine <=> Cyclic dehypoxanthine futalosine. Dehypoxanthine futalosine + S-Adenosyl-L-methionine <=> Cyclic dehypoxanthine futalosine + 5'-Deoxyadenosine + L-Methionine (R08588, EC 1.21.98.1). Catalysed by cyclic dehypoxanthinyl futalosine synthase: mqnC (KET34_09685).
6) Cyclic dehypoxanthine futalosine <=> 1,4-Dihydroxy-6-naphthoate. Cyclic dehypoxanthine futalosine <=> 1,4-Dihydroxy-6-naphthoate + Glycerone (R08589, EC 4.1.99.29). Catalysed by 5,8-dihydroxy-2-naphthoate synthase: KET34_06110.

Phenylalanine biosynthesis, chorismate => phenylpyruvate => phenylalanine (module M00024, partly present)
1) Chorismate <=> Prephenate (R01715, EC 5.4.99.5). Catalysed by chorismate mutase: aroH (KET34_22135); chorismate mutase: KET34_27650; 3-deoxy-7-phosphoheptulonate synthase / chorismate mutase: KET34_14915.
2) Prephenate <=> Phenylpyruvate. Prephenate <=> Phenylpyruvate + H2O + CO2 (R01373, EC 4.2.1.51). Catalysed by prephenate dehydratase: pheA (KET34_27630).
3) Phenylpyruvate <=> L-Phenylalanine. L-Phenylalanine + 2-Oxoglutarate <=> Phenylpyruvate + L-Glutamate (R00694, EC 2.6.1.1, 2.6.1.9). Catalysed by aspartate aminotransferase: KET34_18880; histidinol-phosphate aminotransferase: KET34_04700, KET34_22100.

Tyrosine biosynthesis, chorismate => HPP => tyrosine (module M00025, partly present)
1) Chorismate <=> Prephenate. Reaction R01715 (aroH, KET34_27650, KET34_14915), as in step 1 of module M00024.
2) Prephenate <=> 3-(4-Hydroxyphenyl)pyruvate. Prephenate + NAD+ <=> 3-(4-Hydroxyphenyl)pyruvate + CO2 + NADH + H+ (R01728, EC 1.3.1.12). Catalysed by prephenate dehydrogenase: KET34_22095.
3) 3-(4-Hydroxyphenyl)pyruvate <=> L-Tyrosine. L-Tyrosine + 2-Oxoglutarate <=> 3-(4-Hydroxyphenyl)pyruvate + L-Glutamate (R00734, EC 2.6.1.1, 2.6.1.9). Catalysed by aspartate aminotransferase: KET34_18880; histidinol-phosphate aminotransferase: KET34_04700, KET34_22100.

C1-unit interconversion, prokaryotes (module M00140, partly present)
1) Tetrahydrofolate <=> 5,10-Methylenetetrahydrofolate. 5,10-Methylenetetrahydrofolate + Glycine + H2O <=> Tetrahydrofolate + L-Serine (R00945, EC 2.1.2.1). Catalysed by glycine hydroxymethyltransferase: KET34_31410.
2) 5,10-Methylenetetrahydrofolate <=> 5,10-Methenyltetrahydrofolate. 5,10-Methylenetetrahydrofolate + NADP+ <=> 5,10-Methenyltetrahydrofolate + NADPH (R01220, EC 1.5.1.5). Catalysed by methylenetetrahydrofolate dehydrogenase (NADP+) / methenyltetrahydrofolate cyclohydrolase: KET34_16420, folD (KET34_22875).
3) 5,10-Methenyltetrahydrofolate <=> 10-Formyltetrahydrofolate. 5,10-Methenyltetrahydrofolate + H2O <=> 10-Formyltetrahydrofolate + H+ (R01655, EC 3.5.4.9). Catalysed by methylenetetrahydrofolate dehydrogenase (NADP+) / methenyltetrahydrofolate cyclohydrolase: KET34_16420, folD.
4) 10-Formyltetrahydrofolate <=> Tetrahydrofolate. Reaction R00943. No gene is listed for this step.

Isoleucine biosynthesis, pyruvate => 2-oxobutanoate (module M00535, partly present)
1) Pyruvate <=> (R)-2-Methylmalate. Reaction R07399. No gene is listed for this step.
2) (R)-2-Methylmalate <=> 2-Methylmaleate. (R)-2-Methylmalate <=> 2-Methylmaleate + H2O (R03896, EC 4.2.1.35). Catalysed by 3-isopropylmalate/(R)-2-methylmalate dehydratase large subunit: leuC; 3-isopropylmalate/(R)-2-methylmalate dehydratase small subunit: leuD.
3) 2-Methylmaleate <=> D-erythro-3-Methylmalate. 2-Methylmaleate + H2O <=> D-erythro-3-Methylmalate (R03898, EC 4.2.1.35). Catalysed by 3-isopropylmalate/(R)-2-methylmalate dehydratase large subunit: leuC; 3-isopropylmalate/(R)-2-methylmalate dehydratase small subunit: leuD.
4) D-erythro-3-Methylmalate <=> 2-Oxobutanoate. 2-Oxobutanoate + CO2 + NADH + H+ <=> D-erythro-3-Methylmalate + NAD+ (R00994, EC 1.1.1.85). Catalysed by 3-isopropylmalate dehydrogenase: leuB.

Betaine degradation, bacteria, betaine => pyruvate (module M00975, partly present)
1) Betaine <=> N,N-Dimethylglycine. Reaction R13016. No gene is listed for this step.
2) N,N-Dimethylglycine <=> Sarcosine. Reaction R01564 or R01565 or R13028. No gene is listed for this step.
3) Sarcosine <=> Glycine. Sarcosine + H2O + Oxygen <=> Glycine + Formaldehyde + Hydrogen peroxide (R00610, EC 1.5.3.1). Catalysed by sarcosine oxidase: solA (KET34_26140).
4) Glycine <=> L-Serine. Reaction R00945 (KET34_31410), as in step 1 of module M00140.
5) L-Serine <=> Pyruvate. L-Serine <=> Pyruvate + Ammonia (R00220, EC 4.3.1.17, 4.3.1.19). Catalysed by L-serine dehydratase: sdaAB (KET34_02470), sdaAA (KET34_02475); threonine dehydratase: ilvA (KET34_03970).

Guanine ribonucleotide degradation, GMP => Urate (module M00959, partly present)
1) GMP <=> Guanosine. GMP + H2O <=> Guanosine + Orthophosphate (R01227, EC 3.1.3.5). Catalysed by 5'-nucleotidase: KET34_33880; 5'-nucleotidase / UDP-sugar diphosphatase: KET34_06730.
2) Guanosine <=> Guanine. Guanosine + Orthophosphate <=> Guanine + alpha-D-Ribose 1-phosphate (R02147, EC 2.4.2.1). Catalysed by purine-nucleoside phosphorylase: KET34_22700, KET34_26760; purine-nucleoside phosphorylase: deoD; purine-nucleoside/S-methyl-5'-thioadenosine phosphorylase / adenosine deaminase: pgeF; purine/pyrimidine-nucleoside phosphorylase: KET34_07690.
3) Guanine <=> Xanthine. Reaction R01676. No gene is listed for this step.
4) Xanthine <=> Urate. Reaction R02103 (KET34_16950, pucD, KET34_16960), as in step 7 of module M00958.

Acylglycerol degradation (module M00098, partly present)
1) Triacylglycerol <=> 1,2-Diacyl-sn-glycerol. Triacylglycerol + H2O <=> 1,2-Diacyl-sn-glycerol + Fatty acid (R02250, EC 3.1.1.3). Catalysed by triacylglycerol lipase: KET34_01980.
2) 1,2-Diacyl-sn-glycerol <=> 1-Acylglycerol. 1,2-Diacyl-sn-glycerol + H2O <=> 1-Acylglycerol + Fatty acid (R02687, EC 3.1.1.3). Catalysed by triacylglycerol lipase: KET34_01980.
3) 1-Acylglycerol <=> Glycerol. Reaction R01351. No gene is listed for this step.

Glycogen degradation, glycogen => glucose-6P (module M00855, partly present)
1) Starch <=> D-Glucose 1-phosphate. Starch + Orthophosphate <=> Amylose + D-Glucose 1-phosphate (R02111, EC 2.4.1.1). Catalysed by glycogen phosphorylase: KET34_14235; pullulanase: pulA (KET34_27080), pulA (KET34_27085).
2) D-Glucose 1-phosphate <=> D-Glucose 6-phosphate (R08639, EC 5.4.2.2). Catalysed by phosphoglucomutase: KET34_31295.

UDP-Xyl/L-Ara biosynthesis, UDP-Glc => UDP-Xyl => UDP-L-Ala (module M00997, partly present)
1) UDP-glucose <=> UDP-glucuronate. UDP-glucose + H2O + 2 NAD+ <=> UDP-glucuronate + 2 NADH + 2 H+ (R00286, EC 1.1.1.22). Catalysed by UDPglucose 6-dehydrogenase: KET34_07060.
2) UDP-glucuronate <=> UDP-D-xylose. UDP-glucuronate <=> UDP-D-xylose + CO2 (R01384, EC 4.1.1.35). Catalysed by UDP-glucuronate decarboxylase: KET34_07010.
3) UDP-D-xylose <=> UDP-L-arabinose. Reaction R01473. No gene is listed for this step.

GDP-Man biosynthesis, Fru-6P => GDP-Man (module M01000, partly present)
1) D-Fructose 6-phosphate <=> D-Mannose 6-phosphate. D-Mannose 6-phosphate <=> D-Fructose 6-phosphate (R00772, EC 5.3.1.8). Catalysed by mannose-6-phosphate isomerase: KET34_09345; mannose-1-phosphate guanylyltransferase / mannose-6-phosphate isomerase: KET34_26390.
2) D-Mannose 6-phosphate <=> D-Mannose 1-phosphate. Reaction R01818. No gene is listed for this step.
3) D-Mannose 1-phosphate <=> GDP-mannose. GTP + D-Mannose 1-phosphate <=> Diphosphate + GDP-mannose (R00885, EC 2.7.7.13). Catalysed by mannose-1-phosphate guanylyltransferase: KET34_07055; mannose-1-phosphate guanylyltransferase / mannose-6-phosphate isomerase: KET34_26390.

Further reactions
Palmitoyl-CoA <=> trans-Hexadec-2-enoyl-CoA. Palmitoyl-CoA + FAD <=> trans-Hexadec-2-enoyl-CoA + FADH2 (R01279, EC 1.3.8.7). Catalysed by acyl-CoA dehydrogenase: KET34_29725.
Tetradecanoyl-CoA <=> trans-Tetradec-2-enoyl-CoA. Tetradecanoyl-CoA + FAD <=> trans-Tetradec-2-enoyl-CoA + FADH2 (R03990, EC 1.3.8.7). Catalysed by acyl-CoA dehydrogenase: KET34_29725.
Lauroyl-CoA <=> 2-trans-Dodecenoyl-CoA. Lauroyl-CoA + FAD <=> 2-trans-Dodecenoyl-CoA + FADH2 (R03857, EC 1.3.8.7). Catalysed by acyl-CoA dehydrogenase: KET34_29725.
Decanoyl-CoA <=> trans-Dec-2-enoyl-CoA. Decanoyl-CoA + FAD <=> trans-Dec-2-enoyl-CoA + FADH2 (R04754, EC 1.3.8.7). Catalysed by acyl-CoA dehydrogenase: KET34_29725.
Octanoyl-CoA <=> trans-Oct-2-enoyl-CoA. Octanoyl-CoA + FAD <=> trans-Oct-2-enoyl-CoA + FADH2 (R03777, EC 1.3.8.7). Catalysed by acyl-CoA dehydrogenase: KET34_29725.
